Ubiquinone and other terpenoid-quinone biosynthesis in Moraxella catarrhalis RH4
Subsystem of 749219.3 (emmamglass/Bacterial_Pathogens_GENRE_Database), a genome-scale metabolic model of Moraxella catarrhalis RH4. It holds 20 reactions and 16 genes.
The model file names no subsystems; reactions are grouped by the subsystem or pathway that their identifiers have in BiGG, VMH, KEGG or MetaCyc, so a group may be only a fragment of its pathway.
The model names genes by KEGG entries, such as avn:Avin_36680. These are probably homologs, not this organism's own genes.

1. 4-Hydroxybenzoyl-CoA hydrolase (rxn00965_c), EC 3.1.2.23
   4-Hydroxybenzoyl-CoA + H2O → 4-Hydroxybenzoate + CoA + H+  (cytosol)
   Genes: avn:Avin_36680 or gsn:YC6258_02578

2. All-Trans-Octaprenyl-Diphosphate:4-Hydroxybenzoate 3-Octaprenyltransferase (rxn03893_c), EC 2.5.1.-, 2.5.1.39
   4-Hydroxybenzoate + Farnesylfarnesylgeraniol → 3-Octaprenyl-4-hydroxybenzoate + PPi + H+  (cytosol)
   Genes: mct:MCR_1337

3. Polyisopentenylpyrolinate:4-hydroxybenzoate nonaprenyltransferase (rxn11643_c), EC 2.5.1.-, 2.5.1.39
   Polyprenyl diphosphate + 4-Hydroxybenzoate ⇌ 4-Hydroxy-3-polyprenylbenzoate + PPi + H+  (cytosol)
   Genes: mct:MCR_1337

4. S-Adenosyl-L-Methione:Demethylmenaquinone Methyltransferase (rxn06831_c), EC 2.1.1.163
   2dmmq7 + S-Adenosyl-L-methionine ⇌ mql7 + S-Adenosyl-homocysteine + H+  (cytosol)
   Genes: stea:C0679_08215 or mct:MCR_0635

5. R08774 (rxn15783_c), EC 2.1.1.201
   2-Polyprenyl-6-methoxy-1,4-benzoquinone + S-Adenosyl-L-methionine ⇌ 2-Polyprenyl-3-methyl-6-methoxy-1,4-benzoquinone + S-Adenosyl-homocysteine + H+  (cytosol)
   Genes: stea:C0679_08215 or mct:MCR_0635

6. S-adenosyl-L-methione:demethylmenaquinol methyltransferase (rxn16584_c), EC 2.1.1.163
   Demethylmenaquinol + S-Adenosyl-L-methionine ⇌ Menaquinol + S-Adenosyl-homocysteine + H+  (cytosol)
   Genes: stea:C0679_08215 or mct:MCR_0635

7. R05614 (rxn32357_c), EC 2.1.1.64
   2-Octaprenyl-3-methyl-5-hydroxy-6-methoxy-1,4-benzoquinone + S-Adenosyl-L-methionine ⇌ Ubiquinone-8 + S-Adenosyl-homocysteine + 3 H+  (cytosol)
   Genes: lcd:clem_07615 or mct:MCR_1825

8. S-Adenosyl-L-Methionine:3-(All-Trans-Octaprenyl)Benzene-1,2-Diol 2-O-Methyltransferase (rxn03395_c), EC 2.1.1.222
   2-Octaprenyl-6-hydroxyphenol + S-Adenosyl-L-methionine ⇌ 2-Octaprenyl-6-methoxyphenol + S-Adenosyl-homocysteine + H+  (cytosol)
   Genes: lcd:clem_07615 or mct:MCR_1825

9. S-Adenosyl-L-Methionine:3-Polyprenylcatechol 1-O-Methyltransferase; (rxn33220_c), EC 2.1.1.-, 2.1.1.222
   3-Polyprenylcatechol + S-Adenosyl-L-methionine ⇌ 2-Polyprenyl-6-methoxyphenol + S-Adenosyl-homocysteine + H+  (cytosol)
   Genes: lcd:clem_07615 or mct:MCR_1825

10. R08781 (rxn15785_c), EC 2.1.1.114, 2.1.1.64
   2-Polyprenyl-3-methyl-5-hydroxy-6-methoxy-1,4-benzoquinone + S-Adenosyl-L-methionine ⇌ Q + S-Adenosyl-homocysteine  (cytosol)
   Genes: lcd:clem_07615 or mct:MCR_1825

11. R08773 (rxn15782_c), EC 1.14.13.-
   O2 + 2-Polyprenyl-6-methoxyphenol ⇌ 2-Polyprenyl-6-methoxy-1,4-benzoquinone + H2O  (cytosol)
   Genes: mct:MCR_1259

12. Nadh:Menaquinone Oxidoreductase (rxn11156_c), EC 1.6.5.2
   NADH + H+ + mql7 ⇌ NAD + Menaquinol  (cytosol)
   Genes: mct:MCR_1497 or dat:HRM2_16600

13. rxn03397_c, EC 2.1.1.201
   2-Octaprenyl-6-methoxy-1,4-benzoquinone + S-Adenosyl-L-methionine → 2-Octaprenyl-3-methyl-6-methoxy-1,4-benzoquinone + S-Adenosyl-homocysteine + H+  (cytosol)
   Genes: stea:C0679_08215 or mct:MCR_0635

14. rxn04674 (rxn04674_c), EC 2.1.1.163
   Demethylphylloquinone + S-Adenosyl-L-methionine → Vitamin K1 + S-Adenosyl-homocysteine + H+  (cytosol)
   Genes: stea:C0679_08215 or mct:MCR_0635

15. Nadh:Phylloquinone Oxidoreductase (rxn11994_c), EC 1.6.5.2
   Vitamin K1 + AH2 ⇌ Phytonadiol + A  (cytosol)
   Genes: mct:MCR_1497 or dat:HRM2_16600

16. Tyrosine Transaminase (rxn37937_c), EC 2.6.1.1, 2.6.1.5, 2.6.1.57
   L-Tyrosine + 2-Oxoglutarate ⇌ p-hydroxyphenylpyruvate + L-Glutamate  (cytosol)
   Genes: mct:MCR_1745 or mct:MCR_1818

17. 4-Hydroxyphenylpyruvate-Dioxygenase-Rxn.E (rxn37995_c), EC 1.13.11.27
   O2 + p-hydroxyphenylpyruvate → Homogentisate + CO2  (cytosol)
   Genes: mct:MCR_1012

18. rxn03394 (rxn03394_c), EC 1.14.13.-
   2-Octaprenylphenol + NADPH + O2 + H+ → 2-Octaprenyl-6-hydroxyphenol + H2O + NADP  (cytosol)
   Genes: mct:MCR_1088 or mct:MCR_1487

19. 2-polyprenylphenol,NADPH:oxygen oxidoreductase (6-hydroxylating) (rxn32466_c)
   2-Polyprenylphenol + NADPH + O2 + H+ ⇌ H2O + NADP + 3-Polyprenylcatechol  (cytosol)
   Genes: mct:MCR_1088 or mct:MCR_1487

20. chorismate pyruvate-lyase (4-hydroxybenzoate-forming) (rxn00966_c), EC 4.1.3.40
   Chorismate → Pyruvate + 4-Hydroxybenzoate  (cytosol)
   Genes: mct:MCR_1624